Nitrogen metabolism in Halobacteroides halobius DSM 5150
Subsystem of KBase model GCF_000328625.1, a genome-scale metabolic model of Halobacteroides halobius DSM 5150. It holds 3 reactions and 4 genes.
The model file names no subsystems; reactions are grouped by the subsystem or pathway that their identifiers have in BiGG, VMH, KEGG or MetaCyc, so a group may be only a fragment of its pathway.

1. ammonium-hydroxide:NADP+ oxidoreductase (rxn00568_c0), EC 1.6.6.-, 1.7.1.15, 1.7.1.4
   3 NADH + 5 H+ + Nitrite → 2 H2O + 3 NAD + NH3  (cytosol)
   Genes: HALHA_RS06090 or HALHA_RS06095 or (HALHA_RS05950 and HALHA_RS06085)

2. Nitrite reductase (NAD(P)H) (rxn00569_c0), EC 1.7.1.4
   3 NADPH + 5 H+ + Nitrite → 2 H2O + 3 NADP + NH3  (cytosol)
   Genes: HALHA_RS05950 or HALHA_RS06090 or HALHA_RS06095

3. carbonate hydro-lyase (carbon-dioxide-forming) (rxn00102_c0), EC 4.2.1.1
   H2O + CO2 → H+ + H2CO3  (cytosol)